KBase model GCF_000014525.1: Glycerolipid metabolism
Organism: Lacticaseibacillus paracasei ATCC 334
3 reactions and 4 genes.
The model file names no subsystems; reactions are grouped by the subsystem or pathway that their identifiers have in BiGG, VMH, KEGG or MetaCyc, so a group may be only a fragment of its pathway.

reaction | equation | compartment | EC | gene rule | PMID
rxn00762_c0: glycerol:NAD+ 2-oxidoreductase | NAD + Glycerol <=> NADH + H+ + Glycerone | cytosol | 1.1.1.6 | LSEI_2898 | -
rxn00615_c0: ATP:glycerol 3-phosphotransferase | ATP + Glycerol <=> ADP + H+ + Glycerol-3-phosphate | cytosol | 2.7.1.30 | LSEI_0662 and LSEI_2657 | -
rxn00763_c0: Glycerol:NAD+ oxidoreductase | NAD + Glycerol <=> NADH + H+ + D-Glyceraldehyde | cytosol | 1.1.1.-, 1.1.1.1, 1.1.1.21 | LSEI_0775 | -

Genes: LSEI_2898, LSEI_0662, LSEI_2657, LSEI_0775